One subsystem of Model Exported from COBRA Toolbox (Ampholyt/ppa-yli-comparison), a genome-scale metabolic model of Yarrowia lipolytica CLIB122: 3 reactions and 8 genes.

reaction | equation | compartment | EC | gene rule | PMID
Dodecanoate hydroxylase | H + Nicotinamide adenine dinucleotide phosphate reduced + O2 + Dodecanoate n C120 -> H2O + Nicotinamide adenine dinucleotide phosphate + omega-hydroxy-dodecanoate | cytoplasm | - | COBRAProtein464 and COBRAProtein511 and COBRAProtein251 | -
Fatty alcohol oxidase (dodecanoate) | O2 + omega-hydroxy-dodecanoate -> Hydrogen_peroxide + omega-oxo-dodecanoate | cytoplasm | - | COBRAProtein104 | -
Aldehyde dehydrogenase (hydroxy-dodecanoate) | H2O + Nicotinamide adenine dinucleotide + omega-oxo-dodecanoate -> H + Nicotinamide adenine dinucleotide reduced + Dodecanedioate | cytoplasm | - | COBRAProtein57 and COBRAProtein411 and COBRAProtein41 and COBRAProtein609 | -

Subsystem: Dicarboxylic acid biosynthesis (C12DCA)